A KEGG organism pathway
Organism: Ensifer sp. PDNC004 (Prokaryotes > Bacteria > Alphaproteobacteria > Ensifer) (part 1 of 2)
The steps and any description are KEGG's general ones. This genome's genes are matched to them by orthology.

## Reaction sequence 1
(1) Uroporphyrinogen III => Precorrin 2. 2 S-Adenosyl-L-methionine + Uroporphyrinogen III <=> 2 S-Adenosyl-L-homocysteine + Precorrin 2 (R03194, EC 2.1.1.107). Catalysed by uroporphyrin-III C-methyltransferase / precorrin-2 dehydrogenase / sirohydrochlorin ferrochelatase: cobA (JVX98_03780), cobA (JVX98_14445); uroporphyrin-III C-methyltransferase: cobA (JVX98_11040).
(2) Precorrin 2 => Precorrin 3A. S-Adenosyl-L-methionine + Precorrin 2 <=> S-Adenosyl-L-homocysteine + Precorrin 3A + H+ (R03948, EC 2.1.1.130). Catalysed by precorrin-2/cobalt-factor-2 C20-methyltransferase: JVX98_24480.
(3) Precorrin 3A => Precorrin 3B. Precorrin 3A + Oxygen + NADH + H+ <=> Precorrin 3B + NAD+ + H2O (R05217, EC 1.14.13.83). Catalysed by precorrin-3B synthase: cobG (JVX98_24470).
(4) Precorrin 3B => Precorrin 4. S-Adenosyl-L-methionine + Precorrin 3B <=> S-Adenosyl-L-homocysteine + Precorrin 4 (R05180, EC 2.1.1.131). Catalysed by precorrin-3B C17-methyltransferase / cobalt-factor III methyltransferase: JVX98_24485.
(5) Precorrin 4 => Precorrin 5. S-Adenosyl-L-methionine + Precorrin 4 <=> S-Adenosyl-L-homocysteine + Precorrin 5 (R05181, EC 2.1.1.133). Catalysed by precorrin-4/cobalt-precorrin-4 C11-methyltransferase: cobM (JVX98_24500).
(6) Precorrin 5 => Precorrin 6X. Precorrin 6X + Acetate + S-Adenosyl-L-homocysteine <=> Precorrin 5 + S-Adenosyl-L-methionine + H2O (R05219, EC 2.1.1.152). Catalysed by precorrin-6A synthase: cobF (JVX98_24465).
(7) Precorrin 6X => Precorrin 6Y. Precorrin 6Y + NADP+ <=> Precorrin 6X + NADPH + H+ (R05150, EC 1.3.1.54). Catalysed by precorrin-6A/cobalt-precorrin-6A reductase: JVX98_24490.
(8) Precorrin 6Y => Precorrin 8X. 2 S-Adenosyl-L-methionine + Precorrin 6Y <=> 2 S-Adenosyl-L-homocysteine + Precorrin 8X + CO2 (R05149, EC 2.1.1.132). Catalysed by precorrin-6B C5,15-methyltransferase / cobalt-precorrin-6B C5,C15-methyltransferase: cbiE (JVX98_24495).
(9) Precorrin 8X <=> Hydrogenobyrinate (R05177, EC 5.4.99.61). Catalysed by precorrin-8X/cobalt-precorrin-8 methylmutase: JVX98_24475.
(10) Hydrogenobyrinate => Hydrogenobyrinate a,c diamide. Hydrogenobyrinate + 2 L-Glutamine + 2 ATP + 2 H2O <=> Hydrogenobyrinate a,c diamide + 2 Orthophosphate + 2 L-Glutamate + 2 ADP (R05224, EC 6.3.5.9). Catalysed by cobyrinic acid a,c-diamide synthase: JVX98_11045.
(11) Hydrogenobyrinate a,c diamide => Cob(II)yrinate a,c diamide. Hydrogenobyrinate a,c diamide + Cobalt ion + ATP + H2O <=> Cob(II)yrinate a,c diamide + Orthophosphate + ADP + H+ (R05227, EC 6.6.1.2). Catalysed by cobaltochelatase CobN: cobN (JVX98_10990); cobaltochelatase CobS: cobS (JVX98_25850); cobaltochelatase CobT: cobT (JVX98_25855).

## Reaction sequence 2 (genes listed for only part of it)
(1) GTP => Formamidopyrimidine nucleoside triphosphate. GTP + H2O <=> Formamidopyrimidine nucleoside triphosphate (R00428, EC 3.5.4.16). Catalysed by GTP cyclohydrolase IA: folE (JVX98_03910), folE (JVX98_14765).
(2) Formamidopyrimidine nucleoside triphosphate => 2,5-Diaminopyrimidine nucleoside triphosphate. Formamidopyrimidine nucleoside triphosphate + H2O <=> 2,5-Diaminopyrimidine nucleoside triphosphate + Formate (R05046, EC 3.5.4.16). Catalysed by GTP cyclohydrolase IA: folE.
(3) 2,5-Diaminopyrimidine nucleoside triphosphate <=> 2,5-Diamino-6-(5'-triphosphoryl-3',4'-trihydroxy-2'-oxopentyl)-amino-4-oxopyrimidine (R05048, EC 3.5.4.16). Catalysed by GTP cyclohydrolase IA: folE.
(4) 2,5-Diamino-6-(5'-triphosphoryl-3',4'-trihydroxy-2'-oxopentyl)-amino-4-oxopyrimidine => 7,8-Dihydroneopterin 3'-triphosphate. 7,8-Dihydroneopterin 3'-triphosphate + H2O <=> 2,5-Diamino-6-(5'-triphosphoryl-3',4'-trihydroxy-2'-oxopentyl)-amino-4-oxopyrimidine (R04639, EC 3.5.4.16). Catalysed by GTP cyclohydrolase IA: folE.
(5) 7,8-Dihydroneopterin 3'-triphosphate => Dihydroneopterin phosphate. 7,8-Dihydroneopterin 3'-triphosphate + H2O <=> Dihydroneopterin phosphate + Diphosphate (R04638, EC 3.6.1.67). Catalysed by dihydroneopterin triphosphate diphosphatase: JVX98_17390.
(6) Dihydroneopterin phosphate => 7,8-Dihydroneopterin. Reaction R04621. No gene is listed for this step.
  Alternative to steps 5-6: 7,8-Dihydroneopterin 3'-triphosphate => 7,8-Dihydroneopterin. 7,8-Dihydroneopterin 3'-triphosphate + 3 H2O <=> 7,8-Dihydroneopterin + 3 Orthophosphate (R04620, EC 3.1.3.1). Catalysed by alkaline phosphatase D: JVX98_23610.
(7) 7,8-Dihydroneopterin => 6-(Hydroxymethyl)-7,8-dihydropterin. 7,8-Dihydroneopterin <=> Glycolaldehyde + 6-(Hydroxymethyl)-7,8-dihydropterin (R03504, EC 4.1.2.25). Catalysed by 7,8-dihydroneopterin aldolase/epimerase/oxygenase: folB (JVX98_11945).
(8) 6-(Hydroxymethyl)-7,8-dihydropterin => 6-Hydroxymethyl-7,8-dihydropterin diphosphate. ATP + 6-(Hydroxymethyl)-7,8-dihydropterin <=> AMP + 6-Hydroxymethyl-7,8-dihydropterin diphosphate (R03503, EC 2.7.6.3). Catalysed by 2-amino-4-hydroxy-6-hydroxymethyldihydropteridine diphosphokinase: folK (JVX98_11950).
(9) From the product of step 7: 6-(Hydroxymethyl)-7,8-dihydropterin => Dihydropteroate. 6-(Hydroxymethyl)-7,8-dihydropterin + 4-Aminobenzoate <=> Dihydropteroate + H2O (R03066, EC 2.5.1.15). Catalysed by dihydropteroate synthase: folP (JVX98_11940).
(10) From the product of step 8: 6-Hydroxymethyl-7,8-dihydropterin diphosphate => Dihydropteroate. 6-Hydroxymethyl-7,8-dihydropterin diphosphate + 4-Aminobenzoate <=> Diphosphate + Dihydropteroate (R03067, EC 2.5.1.15). Catalysed by dihydropteroate synthase: folP.
(11) Dihydropteroate => Dihydrofolate. ATP + Dihydropteroate + L-Glutamate <=> ADP + Orthophosphate + Dihydrofolate (R02237, EC 6.3.2.12, 6.3.2.17). Catalysed by dihydrofolate synthase / folylpolyglutamate synthase: JVX98_22370.
(12) Dihydrofolate <=> Tetrahydrofolate. Tetrahydrofolate + NAD+ <=> Dihydrofolate + NADH + H+ (R00936, EC 1.5.1.3). Catalysed by dihydrofolate reductase: JVX98_09030. Alternatively: Tetrahydrofolate + NADP+ <=> Dihydrofolate + NADPH + H+ (R00939, EC 1.5.1.3). Catalysed by dihydrofolate reductase: JVX98_09030.

## Reaction sequence 3
(1) L-Aspartate => Iminoaspartate. L-Aspartate + Oxygen <=> Iminoaspartate + Hydrogen peroxide (R00481, EC 1.4.3.16). Catalysed by L-aspartate oxidase: JVX98_16480. Alternatively: L-Aspartate + NAD+ <=> Iminoaspartate + NADH + H+ (R07410, EC 1.4.1.21). Catalysed by aspartate dehydrogenase: JVX98_29335. Alternatively: L-Aspartate + NADP+ <=> Iminoaspartate + NADPH + H+ (R07407, EC 1.4.1.21). Catalysed by aspartate dehydrogenase: JVX98_29335.
(2) Iminoaspartate => Quinolinate. Quinolinate + 2 H2O + Orthophosphate <=> Iminoaspartate + Glycerone phosphate (R04292, EC 2.5.1.72). Catalysed by quinolinate synthase: nadA (JVX98_16485).
(3) Quinolinate => Nicotinate D-ribonucleotide. Nicotinate D-ribonucleotide + Diphosphate + CO2 <=> Quinolinate + 5-Phospho-alpha-D-ribose 1-diphosphate (R03348, EC 2.4.2.19). Catalysed by nicotinate-nucleotide pyrophosphorylase (carboxylating): nadC (JVX98_16475).
(4) Nicotinate D-ribonucleotide => Deamino-NAD+. ATP + Nicotinate D-ribonucleotide <=> Diphosphate + Deamino-NAD+ (R03005, EC 2.7.7.18). Catalysed by nicotinate-nucleotide adenylyltransferase: JVX98_23510.
(5) Deamino-NAD+ => NAD+. ATP + Deamino-NAD+ + Ammonia <=> AMP + Diphosphate + NAD+ (R00189, EC 6.3.1.5). Catalysed by NAD+ synthase: nadE (JVX98_02270), JVX98_11750.

## Reaction sequence 4
(1) UMP <=> UDP. ATP + UMP <=> ADP + UDP (R00158, EC 2.7.4.22). Catalysed by uridylate kinase: JVX98_14275.
(2) UDP <=> UTP. ATP + UDP <=> ADP + UTP (R00156, EC 2.7.4.6). Catalysed by nucleoside-diphosphate kinase: ndk (JVX98_16135).
(3) UTP => CTP. ATP + UTP + Ammonia <=> ADP + Orthophosphate + CTP (R00571, EC 6.3.4.2). Catalysed by CTP synthase: JVX98_14620. Alternatively: ATP + UTP + L-Glutamine + H2O <=> ADP + Orthophosphate + CTP + L-Glutamate (R00573, EC 6.3.4.2). Catalysed by CTP synthase: JVX98_14620.
(4) CTP <=> CDP. ATP + CDP <=> ADP + CTP (R00570, EC 2.7.4.6). Catalysed by nucleoside-diphosphate kinase: ndk.

## Reaction sequence 5
(1) Pantothenate => D-4'-Phosphopantothenate. ATP + Pantothenate <=> ADP + D-4'-Phosphopantothenate (R03018, EC 2.7.1.33). Catalysed by type I pantothenate kinase: JVX98_22280.
(2) D-4'-Phosphopantothenate => (R)-4'-Phosphopantothenoyl-L-cysteine. CTP + D-4'-Phosphopantothenate + L-Cysteine <=> CMP + Diphosphate + (R)-4'-Phosphopantothenoyl-L-cysteine (R04231, EC 6.3.2.5). Catalysed by phosphopantothenoylcysteine decarboxylase / phosphopantothenate---cysteine ligase: coaBC (JVX98_20650).
(3) (R)-4'-Phosphopantothenoyl-L-cysteine => Pantetheine 4'-phosphate. (R)-4'-Phosphopantothenoyl-L-cysteine <=> Pantetheine 4'-phosphate + CO2 (R03269, EC 4.1.1.36). Catalysed by phosphopantothenoylcysteine decarboxylase / phosphopantothenate---cysteine ligase: coaBC.
(4) Pantetheine 4'-phosphate => Dephospho-CoA. ATP + Pantetheine 4'-phosphate <=> Diphosphate + Dephospho-CoA (R03035, EC 2.7.7.3). Catalysed by pantetheine-phosphate adenylyltransferase: coaD (JVX98_12505).
(5) Dephospho-CoA => CoA. ATP + Dephospho-CoA <=> ADP + CoA (R00130, EC 2.7.1.24). Catalysed by dephospho-CoA kinase: JVX98_22510.

## Reaction sequence 6
(1) Pimeloyl-[acyl-carrier protein] => 8-Amino-7-oxononanoate. Pimeloyl-[acyl-carrier protein] + L-Alanine <=> 8-Amino-7-oxononanoate + Acyl-carrier protein + CO2 (R10124, EC 2.3.1.47). Catalysed by 8-amino-7-oxononanoate synthase: JVX98_05610.
(2) New starting compound: Pimeloyl-CoA => 8-Amino-7-oxononanoate. Pimeloyl-CoA + L-Alanine <=> 8-Amino-7-oxononanoate + CoA + CO2 (R03210, EC 2.3.1.47). Catalysed by 8-amino-7-oxononanoate synthase: JVX98_05610.
(3) 8-Amino-7-oxononanoate => 7,8-Diaminononanoate. S-Adenosyl-L-methionine + 8-Amino-7-oxononanoate <=> S-Adenosyl-4-methylthio-2-oxobutanoate + 7,8-Diaminononanoate (R03231, EC 2.6.1.62). Catalysed by adenosylmethionine---8-amino-7-oxononanoate aminotransferase: JVX98_05620.
(4) 7,8-Diaminononanoate => Dethiobiotin. ATP + 7,8-Diaminononanoate + CO2 <=> ADP + Orthophosphate + Dethiobiotin (R03182, EC 6.3.3.3). Catalysed by dethiobiotin synthetase: bioD (JVX98_05615).
(5) Dethiobiotin => Biotin. Dethiobiotin + Sulfur donor + 2 S-Adenosyl-L-methionine + 2 e- + 2 H+ <=> Biotin + 2 L-Methionine + 2 5'-Deoxyadenosine (R01078, EC 2.8.1.6). Catalysed by biotin synthase: bioB (JVX98_05605).

## Reaction sequence 7
(1) GTP => (8S)-3',8-Cyclo-7,8-dihydroguanosine 5'-triphosphate. GTP + S-Adenosyl-L-methionine + Reduced acceptor <=> (8S)-3',8-Cyclo-7,8-dihydroguanosine 5'-triphosphate + 5'-Deoxyadenosine + L-Methionine + Acceptor (R09394, EC 4.1.99.22). Catalysed by GTP 3',8-cyclase: moaA (JVX98_11640).
(2) (8S)-3',8-Cyclo-7,8-dihydroguanosine 5'-triphosphate => Precursor Z. (8S)-3',8-Cyclo-7,8-dihydroguanosine 5'-triphosphate + H2O <=> Precursor Z + Diphosphate (R11372, EC 4.6.1.17). Catalysed by cyclic pyranopterin monophosphate synthase: moaC (JVX98_13710).
(3) Precursor Z => Molybdopterin. Precursor Z + 2 Thiocarboxy-[sulfur-carrier protein] <=> Molybdopterin + 2 Sulfur-carrier protein (R09395, EC 2.8.1.12). Catalysed by molybdopterin synthase catalytic subunit: JVX98_16115.
(4) Molybdopterin => Adenylated molybdopterin. ATP + Molybdopterin <=> Diphosphate + Adenylated molybdopterin (R09726, EC 2.7.7.75). Catalysed by molybdopterin adenylyltransferase: moaB (JVX98_18115).
(5) Adenylated molybdopterin => Molybdoenzyme molybdenum cofactor. Adenylated molybdopterin + Molybdate <=> Molybdoenzyme molybdenum cofactor + AMP + H2O (R09735, EC 2.10.1.1). Catalysed by molybdopterin molybdotransferase: JVX98_13715.

## Reaction sequence 8
(1) IMP => N6-(1,2-Dicarboxyethyl)-AMP. GTP + IMP + L-Aspartate <=> GDP + Orthophosphate + N6-(1,2-Dicarboxyethyl)-AMP (R01135, EC 6.3.4.4). Catalysed by adenylosuccinate synthase: JVX98_25595.
(2) N6-(1,2-Dicarboxyethyl)-AMP => AMP. N6-(1,2-Dicarboxyethyl)-AMP <=> Fumarate + AMP (R01083, EC 4.3.2.2). Catalysed by adenylosuccinate lyase: JVX98_12170.
(3) AMP => ADP. ATP + AMP <=> 2 ADP (R00127, EC 2.7.4.3). Catalysed by adenylate kinase: JVX98_14980.
(4) ADP => ATP. ATP + NDP <=> ADP + Nucleoside triphosphate (R00331, EC 2.7.4.6). Catalysed by nucleoside-diphosphate kinase: ndk.

## Reaction sequence 9
(1) Tetrahydrofolate => 5,10-Methylenetetrahydrofolate. 5,10-Methylenetetrahydrofolate + Glycine + H2O <=> Tetrahydrofolate + L-Serine (R00945, EC 2.1.2.1). Catalysed by glycine hydroxymethyltransferase: JVX98_15890.
(2) 5,10-Methylenetetrahydrofolate <=> 5,10-Methenyltetrahydrofolate. 5,10-Methylenetetrahydrofolate + NADP+ <=> 5,10-Methenyltetrahydrofolate + NADPH (R01220, EC 1.5.1.5). Catalysed by methylenetetrahydrofolate dehydrogenase (NADP+) / methenyltetrahydrofolate cyclohydrolase: folD (JVX98_18870).
(3) 5,10-Methenyltetrahydrofolate <=> 10-Formyltetrahydrofolate. 5,10-Methenyltetrahydrofolate + H2O <=> 10-Formyltetrahydrofolate + H+ (R01655, EC 3.5.4.9). Catalysed by methylenetetrahydrofolate dehydrogenase (NADP+) / methenyltetrahydrofolate cyclohydrolase: folD.
(4) 10-Formyltetrahydrofolate => Tetrahydrofolate. Tetrahydrofolate + Formate + ATP <=> ADP + Orthophosphate + 10-Formyltetrahydrofolate (R00943, EC 6.3.4.3). Catalysed by formate--tetrahydrofolate ligase: JVX98_27595.

## Reaction sequence 10
(1) Octanoyl-[acp] => [Lipoyl-carrier protein E2]-N6-octanoyl-L-lysine. Octanoyl-[acp] + Lipoyl-carrier protein E2 <=> [Lipoyl-carrier protein E2]-N6-octanoyl-L-lysine + Acyl-carrier protein (R12427, EC 2.3.1.181). Catalysed by lipoyl(octanoyl) transferase: lipB (JVX98_14880).
(2) [Lipoyl-carrier protein E2]-N6-octanoyl-L-lysine => Enzyme N6-(dihydrolipoyl)lysine. [Lipoyl-carrier protein E2]-N6-octanoyl-L-lysine + [Fe-S] cluster scaffold protein carrying a [4Fe-4S]2+ cluster + 2 S-Adenosyl-L-methionine + 2 Reduced [2Fe-2S] ferredoxin + 8 H+ <=> Enzyme N6-(dihydrolipoyl)lysine + [Fe-S] cluster scaffold protein + 2 Hydrogen sulfide + 4 Fe2+ + 2 L-Methionine + 2 5'-Deoxyadenosine + 2 Oxidized [2Fe-2S] ferredoxin (R12423, EC 2.8.1.8). Catalysed by lipoyl synthase: lipA (JVX98_14525).
(3) From the substrate of step 1: Octanoyl-[acp] => [Glycine cleavage system H]-N6-octanoyl-L-lysine. Octanoyl-[acp] + Glycine cleavage system H <=> [Glycine cleavage system H]-N6-octanoyl-L-lysine + Acyl-carrier protein (R12428, EC 2.3.1.181). Catalysed by lipoyl(octanoyl) transferase: lipB.
(4) [Glycine cleavage system H]-N6-octanoyl-L-lysine => Dihydrolipoylprotein. [Glycine cleavage system H]-N6-octanoyl-L-lysine + [Fe-S] cluster scaffold protein carrying a [4Fe-4S]2+ cluster + 2 S-Adenosyl-L-methionine + 2 Reduced [2Fe-2S] ferredoxin + 8 H+ <=> Dihydrolipoylprotein + [Fe-S] cluster scaffold protein + 2 Hydrogen sulfide + 4 Fe2+ + 2 L-Methionine + 2 5'-Deoxyadenosine + 2 Oxidized [2Fe-2S] ferredoxin (R12424, EC 2.8.1.8). Catalysed by lipoyl synthase: lipA.

## Reaction sequence 11
(1) L-Glutamate => gamma-L-Glutamyl-L-cysteine. ATP + L-Glutamate + L-Cysteine <=> ADP + Orthophosphate + gamma-L-Glutamyl-L-cysteine (R00894, EC 6.3.2.2). Catalysed by glutamate---cysteine ligase: JVX98_18465.
(2) gamma-L-Glutamyl-L-cysteine => Glutathione. ATP + gamma-L-Glutamyl-L-cysteine + Glycine <=> ADP + Orthophosphate + Glutathione (R00497, EC 6.3.2.3). Catalysed by glutathione synthase: JVX98_05655, gshB (JVX98_20765), JVX98_29115.

## Reaction sequence 12 (genes listed for only part of it)
(1) Uroporphyrinogen III => Precorrin 2. Reaction R03194 (cobA), as in step 1 of reaction sequence 1.
(2) Precorrin 2 => Sirohydrochlorin. Precorrin 2 + NAD+ <=> Sirohydrochlorin + NADH + H+ (R03947, EC 1.3.1.76). Catalysed by uroporphyrin-III C-methyltransferase / precorrin-2 dehydrogenase / sirohydrochlorin ferrochelatase: cobA.
(3) Sirohydrochlorin => Cobalt-sirohydrochlorin. Reaction R05807. No gene is listed for this step.
(4) Cobalt-sirohydrochlorin => Cobalt-factor III. Cobalt-sirohydrochlorin + S-Adenosyl-L-methionine <=> Cobalt-factor III + S-Adenosyl-L-homocysteine (R05808, EC 2.1.1.151). Catalysed by precorrin-2/cobalt-factor-2 C20-methyltransferase: JVX98_24480.
(5) Cobalt-factor III => Cobalt-precorrin 4. S-Adenosyl-L-methionine + Cobalt-factor III + Reduced acceptor <=> S-Adenosyl-L-homocysteine + Cobalt-precorrin 4 + Acceptor (R11580, EC 2.1.1.272). Catalysed by precorrin-3B C17-methyltransferase / cobalt-factor III methyltransferase: JVX98_24485.
(6) Cobalt-precorrin 4 => Cobalt-precorrin 5A. Cobalt-precorrin 4 + S-Adenosyl-L-methionine <=> Cobalt-precorrin 5A + S-Adenosyl-L-homocysteine (R05810, EC 2.1.1.271). Catalysed by precorrin-4/cobalt-precorrin-4 C11-methyltransferase: cobM.
(7) Cobalt-precorrin 5A => Cobalt-precorrin 5B. Cobalt-precorrin 5A + H2O <=> Cobalt-precorrin 5B + Acetaldehyde (R07772, EC 3.7.1.12). Catalysed by cobalt-precorrin 5A hydrolase: JVX98_11035.
(8) Cobalt-precorrin 5B => Cobalt-precorrin 6. Reaction R07773. No gene is listed for this step.
(9) Cobalt-precorrin 6 => Cobalt-dihydro-precorrin 6. Cobalt-precorrin 6 + NADH + H+ <=> Cobalt-dihydro-precorrin 6 + NAD+ (R05812, EC 1.3.1.106). Catalysed by precorrin-6A/cobalt-precorrin-6A reductase: JVX98_24490.
(10) Cobalt-dihydro-precorrin 6 => Cobalt-precorrin 7. Cobalt-dihydro-precorrin 6 + S-Adenosyl-L-methionine <=> Cobalt-precorrin 7 + S-Adenosyl-L-homocysteine + CO2 (R07774, EC 2.1.1.196). Catalysed by precorrin-6B C5,15-methyltransferase / cobalt-precorrin-6B C5,C15-methyltransferase: cbiE.
(11) Cobalt-precorrin 7 => Cobalt-precorrin 8. Cobalt-precorrin 7 + S-Adenosyl-L-methionine <=> Cobalt-precorrin 8 + S-Adenosyl-L-homocysteine (R07775, EC 2.1.1.289). Catalysed by precorrin-6B C5,15-methyltransferase / cobalt-precorrin-6B C5,C15-methyltransferase: cbiE.
(12) Cobalt-precorrin 8 <=> Cobyrinate (R05814, EC 5.4.99.60). Catalysed by precorrin-8X/cobalt-precorrin-8 methylmutase: JVX98_24475.
(13) Cobyrinate => Cob(II)yrinate a,c diamide. Cobyrinate + 2 L-Glutamine + 2 ATP + 2 H2O <=> Cob(II)yrinate a,c diamide + 2 L-Glutamate + 2 ADP + 2 Orthophosphate (R05815, EC 6.3.5.11). Catalysed by cobyrinic acid a,c-diamide synthase: JVX98_11045.

## Reaction sequence 13 (genes listed for only part of it)
(1) L-Glutamate => L-Glutamyl-tRNA(Glu). tRNA(Glu) + L-Glutamate + ATP <=> L-Glutamyl-tRNA(Glu) + Diphosphate + AMP (R05578, EC 6.1.1.17). Catalysed by glutamyl-tRNA synthetase: JVX98_24575.
(2) L-Glutamyl-tRNA(Glu) => (S)-4-Amino-5-oxopentanoate. Reaction R04109. No gene is listed for this step.
(3) (S)-4-Amino-5-oxopentanoate => 5-Aminolevulinate. Reaction R02272. No gene is listed for this step.
(4) 5-Aminolevulinate => Porphobilinogen. 2 5-Aminolevulinate <=> Porphobilinogen + 2 H2O (R00036, EC 4.2.1.24). Catalysed by porphobilinogen synthase: hemB (JVX98_15910).
(5) Porphobilinogen => Hydroxymethylbilane. 4 Porphobilinogen + H2O <=> Hydroxymethylbilane + 4 Ammonia (R00084, EC 2.5.1.61). Catalysed by hydroxymethylbilane synthase: hemC (JVX98_23675).
(6) Hydroxymethylbilane => Uroporphyrinogen III. Hydroxymethylbilane <=> Uroporphyrinogen III + H2O (R03165, EC 4.2.1.75). Catalysed by uroporphyrinogen-III synthase: JVX98_23670.
(7) Uroporphyrinogen III => Coproporphyrinogen III. Uroporphyrinogen III <=> Coproporphyrinogen III + 4 CO2 (R03197, EC 4.1.1.37). Catalysed by uroporphyrinogen decarboxylase: JVX98_22530.
(8) Coproporphyrinogen III => Protoporphyrinogen IX. Coproporphyrinogen III + Oxygen <=> Protoporphyrinogen IX + 2 CO2 + 2 H2O (R03220, EC 1.3.3.3). Catalysed by coproporphyrinogen III oxidase: hemF (JVX98_11860). Alternatively: Coproporphyrinogen III + 2 S-Adenosyl-L-methionine <=> Protoporphyrinogen IX + 2 CO2 + 2 L-Methionine + 2 5'-Deoxyadenosine (R06895, EC 1.3.98.3). Catalysed by oxygen-independent coproporphyrinogen III oxidase: hemN (JVX98_00385), hemN (JVX98_11070).
(9) Protoporphyrinogen IX => Protoporphyrin. Protoporphyrinogen IX + 3 Acceptor <=> Protoporphyrin + 3 Reduced acceptor (R12605, EC 1.3.99.-). Catalysed by protoporphyrinogen IX oxidase: hemJ (JVX98_22535).
(10) Protoporphyrin => Heme. Protoporphyrin + Fe2+ <=> Heme + 2 H+ (R00310, EC 4.98.1.1). Catalysed by protoporphyrin/coproporphyrin ferrochelatase: JVX98_25130, JVX98_31905.

## Reaction sequence 14 (genes listed for only part of it)
(1) Cob(II)yrinate a,c diamide => Adenosyl cobyrinate a,c diamide. 2 ATP + 2 Cob(II)yrinate a,c diamide + [Reduced NADPH---hemoprotein reductase] <=> 2 Triphosphate + 2 Adenosyl cobyrinate a,c diamide + [Oxidized NADPH---hemoprotein reductase] (R12184, EC 2.5.1.17). Catalysed by cob(I)alamin adenosyltransferase: JVX98_26005; cob(I)alamin adenosyltransferase: cobO (JVX98_10995).
(2) Adenosyl cobyrinate a,c diamide => Adenosyl cobyrinate hexaamide. Adenosyl cobyrinate a,c diamide + 4 L-Glutamine + 4 ATP + 4 H2O <=> Adenosyl cobyrinate hexaamide + 4 L-Glutamate + 4 Orthophosphate + 4 ADP (R05225, EC 6.3.5.10). Catalysed by adenosylcobyric acid synthase: JVX98_10960.
(3) Adenosyl cobyrinate hexaamide => Adenosyl cobinamide. ATP + Adenosyl cobyrinate hexaamide + (R)-1-Aminopropan-2-ol <=> ADP + Orthophosphate + Adenosyl cobinamide (R07302, EC 6.3.1.10). Catalysed by cobalamin biosynthesis protein CobC: JVX98_11050; adenosylcobinamide-phosphate synthase: JVX98_11055.
(4) Adenosyl cobinamide => Adenosyl cobinamide phosphate. Adenosyl cobinamide + ATP <=> Adenosyl cobinamide phosphate + ADP (R05221, EC 2.7.1.156). Catalysed by adenosylcobinamide kinase / adenosylcobinamide-phosphate guanylyltransferase: cobU (JVX98_10980). Alternatively: Adenosyl cobinamide + GTP <=> Adenosyl cobinamide phosphate + GDP (R06558, EC 2.7.1.156). Catalysed by adenosylcobinamide kinase / adenosylcobinamide-phosphate guanylyltransferase: cobU.
  Alternative to steps 3-4: Adenosyl cobyrinate hexaamide => Adenosyl cobinamide phosphate. Adenosyl cobyrinate hexaamide + D-1-Aminopropan-2-ol O-phosphate + ATP <=> Adenosyl cobinamide phosphate + ADP + Orthophosphate (R06529, EC 6.3.1.10). Catalysed by cobalamin biosynthesis protein CobC: JVX98_11050; adenosylcobinamide-phosphate synthase: JVX98_11055.
(5) Adenosyl cobinamide phosphate => Adenosine-GDP-cobinamide. Adenosyl cobinamide phosphate + GTP <=> Adenosine-GDP-cobinamide + Diphosphate (R05222, EC 2.7.7.62). Catalysed by adenosylcobinamide kinase / adenosylcobinamide-phosphate guanylyltransferase: cobU.
(6) New starting compound: Dimethylbenzimidazole => N1-(5-Phospho-alpha-D-ribosyl)-5,6-dimethylbenzimidazole. Nicotinate D-ribonucleotide + Dimethylbenzimidazole <=> Nicotinate + N1-(5-Phospho-alpha-D-ribosyl)-5,6-dimethylbenzimidazole + H+ (R04148, EC 2.4.2.21). Catalysed by nicotinate-nucleotide--dimethylbenzimidazole phosphoribosyltransferase: cobT (JVX98_11530).
(7) N1-(5-Phospho-alpha-D-ribosyl)-5,6-dimethylbenzimidazole => alpha-Ribazole. Reaction R04594. No gene is listed for this step.
(8) Adenosine-GDP-cobinamide + alpha-Ribazole => Cobamide coenzyme. Cobamide coenzyme + GMP <=> Adenosine-GDP-cobinamide + alpha-Ribazole (R05223, EC 2.7.8.26). Catalysed by adenosylcobinamide-GDP ribazoletransferase: JVX98_11525.

## Reaction sequence 15 (genes listed for only part of it)
(1) GTP => 2,5-Diamino-6-(5-phospho-D-ribosylamino)pyrimidin-4(3H)-one. GTP + 4 H2O <=> Formate + 2,5-Diamino-6-(5-phospho-D-ribosylamino)pyrimidin-4(3H)-one + 2 Orthophosphate (R00425, EC 3.5.4.25). Catalysed by 3,4-dihydroxy 2-butanone 4-phosphate synthase / GTP cyclohydrolase II: ribB (JVX98_17775).
(2) 2,5-Diamino-6-(5-phospho-D-ribosylamino)pyrimidin-4(3H)-one => 5-Amino-6-(5'-phosphoribosylamino)uracil. 2,5-Diamino-6-(5-phospho-D-ribosylamino)pyrimidin-4(3H)-one + H2O <=> 5-Amino-6-(5'-phosphoribosylamino)uracil + Ammonia (R03459, EC 3.5.4.26). Catalysed by diaminohydroxyphosphoribosylaminopyrimidine deaminase / 5-amino-6-(5-phosphoribosylamino)uracil reductase: ribD (JVX98_15880).
(3) 5-Amino-6-(5'-phosphoribosylamino)uracil => 5-Amino-6-(5'-phospho-D-ribitylamino)uracil. 5-Amino-6-(5'-phospho-D-ribitylamino)uracil + NADP+ <=> 5-Amino-6-(5'-phosphoribosylamino)uracil + NADPH + H+ (R03458, EC 1.1.1.193). Catalysed by diaminohydroxyphosphoribosylaminopyrimidine deaminase / 5-amino-6-(5-phosphoribosylamino)uracil reductase: ribD.
(4) 5-Amino-6-(5'-phospho-D-ribitylamino)uracil => 5-Amino-6-(1-D-ribitylamino)uracil. Reaction R07280. No gene is listed for this step.
(5) New starting compound: D-Ribulose 5-phosphate => L-3,4-Dihydroxybutan-2-one 4-phosphate. D-Ribulose 5-phosphate <=> L-3,4-Dihydroxybutan-2-one 4-phosphate + Formate (R07281, EC 4.1.99.12). Catalysed by 3,4-dihydroxy 2-butanone 4-phosphate synthase / GTP cyclohydrolase II: ribB.

The pathway described above: Biosynthesis of cofactors - Ensifer sp. PDNC004
KEGG pathway enp01240
Class: Pathway map
